One subsystem of Path2Models BMID000000141397, a genome-scale metabolic model of Syntrophothermus lipocalidus (strain DSM 12680 / TGB-C1): 4 reactions and 2 genes.
The model assigns no subsystems; reactions are grouped by the KEGG pathway of their KEGG reaction, so a group may be only a fragment of its pathway. Arrows are two-way because the pipeline did not curate directions.

reaction | equation | compartment | EC | gene rule | PMID
octanoyl-[acp]:sulfur sulfurtransferase | 2 5'-deoxyadenosine + 2 L-methionine zwitterion + Lipoyl-[acp] <=> 2 S-adenosyl-L-methionine + 2 a sulfur acceptor + octanoyl-[acyl-carrier protein] | intracellular | 2.8.1.8 | Slip_2183 | -
protein N6-(octanoyl)lysine:sulfur sulfurtransferase | 2 5'-deoxyadenosine + 2 L-methionine zwitterion + a [lipoyl-carrier protein] N6-lipoyl-L-lysine <=> 2 S-adenosyl-L-methionine + Protein N6-(octanoyl)lysine + 2 a sulfur acceptor | intracellular | 2.8.1.8 | Slip_2183 | -
R07771 | AMP + a [lipoyl-carrier protein] N6-lipoyl-L-lysine <=> lipoyl-AMP(1-) + apoprotein | intracellular | 2.7.7.63 | Slip_2182 | -
ATP:lipoate adenylyltransferase | H(+) + lipoate + ATP <=> diphosphate(3-) + lipoyl-AMP(1-) | intracellular | 2.7.7.63 | Slip_2182 | -

Genes: Slip_2183, Slip_2182

Subsystem: Lipoic acid metabolism